One subsystem of model_spneumoniaeR6 (BioSystemsUM/biomeneco), a genome-scale metabolic model of an organism or community that the file does not name: 16 reactions and 19 genes.

1. 2-Deoxy-D-ribose1-phosphate<=>2-Deoxy-D-ribose5-phosphate, EC 5.4.2.7
   2-Deoxy-D-ribose 1-phosphate ⇌ 2-Deoxy-D-ribose 5-phosphate  (inlasmic)
   Genes: deoB [spr0732]

2. 2-Deoxy-D-ribose5-phosphate<=>D-Glyceraldehyde3-phosphate+Acetaldehyde, EC 4.1.2.4
   2-Deoxy-D-ribose 5-phosphate ⇌ D-Glyceraldehyde 3-phosphate + Acetaldehyde  (inlasmic)
   Genes: deoC [spr0745]

3. beta-D-Fructose1,6-bisphosphate<=>Glyceronephosphate+D-Glyceraldehyde3-phosphate, EC 4.1.2.13
   beta-D-Fructose 1,6-bisphosphate ⇌ D-Glyceraldehyde 3-phosphate + Glycerone phosphate  (inlasmic)
   Genes: fba [spr0530]

4. D-Ribose5-phosphate+D-Xylulose5-phosphate<=>Sedoheptulose7-phosphate+D-Glyceraldehyde3-phosphate, EC 2.2.1.1
   D-Xylulose 5-phosphate + D-Ribose 5-phosphate ⇌ D-Glyceraldehyde 3-phosphate + Sedoheptulose 7-phosphate  (inlasmic)
   Genes: tktN [spr1937] or tktA [spr1841] or tktC [spr1936]

5. beta-D-Fructose6-phosphate+D-Glyceraldehyde3-phosphate<=>D-Erythrose4-phosphate+D-Xylulose5-phosphate, EC 2.2.1.1
   D-Glyceraldehyde 3-phosphate + beta-D-Fructose 6-phosphate ⇌ D-Erythrose 4-phosphate + D-Xylulose 5-phosphate  (inlasmic)
   Genes: tktN [spr1937]

6. D-Ribulose5-phosphate<=>D-Xylulose5-phosphate, EC 5.1.3.1
   D-Ribulose 5-phosphate ⇌ D-Xylulose 5-phosphate  (inlasmic)
   Genes: rpe [spr1797]

7. Sedoheptulose7-phosphate+D-Glyceraldehyde3-phosphate<=>D-Erythrose4-phosphate+beta-D-Fructose6-phosphate, EC 2.2.1.2
   D-Glyceraldehyde 3-phosphate + Sedoheptulose 7-phosphate ⇌ D-Erythrose 4-phosphate + beta-D-Fructose 6-phosphate  (inlasmic)
   Genes: talC [spr0233]

8. ATP+beta-D-Fructose6-phosphate=>ADP+beta-D-Fructose1,6-bisphosphate, EC 2.7.1.11
   beta-D-Fructose 6-phosphate + ATP → ADP + beta-D-Fructose 1,6-bisphosphate  (inlasmic)
   Genes: pfkA [spr0796] or fruB [spr0779] or lacC [spr1074]

9. alpha-D-Glucose6-phosphate<=>beta-D-Fructose6-phosphate, EC 5.3.1.9
   alpha-D-Glucose 6-phosphate ⇌ beta-D-Fructose 6-phosphate  (inlasmic)
   Genes: pgi [spr1882]

10. alpha-D-Glucose6-phosphate<=>beta-D-Glucose6-phosphate, EC 5.1.3.15, 5.3.1.9
   alpha-D-Glucose 6-phosphate ⇌ beta-D-Glucose 6-phosphate  (inlasmic)
   Genes: pgi [spr1882]

11. beta-D-Glucose6-phosphate+NADP+=>D-Glucono-1,5-lactone6-phosphate+NADPH+H+, EC 1.1.1.49
   NADP+ + beta-D-Glucose 6-phosphate → H+ + D-Glucono-1,5-lactone 6-phosphate + NADPH  (inlasmic)
   Genes: zwf [spr1122]

12. D-Glucono-1,5-lactone6-phosphate+H2O=>6-Phospho-D-gluconate, EC 3.1.1.31
   H2O + D-Glucono-1,5-lactone 6-phosphate → 6-Phospho-D-gluconate  (inlasmic)
   Genes: spr1358

13. 6-Phospho-D-gluconate+NADP+=>D-Ribulose5-phosphate+CO2+NADPH+H+, EC 1.1.1.44
   NADP+ + 6-Phospho-D-gluconate → D-Ribulose 5-phosphate + H+ + NADPH + CO2  (inlasmic)
   Genes: gnd [spr0335]

14. D-Ribulose5-phosphate<=>D-Ribose5-phosphate
   D-Ribulose 5-phosphate ⇌ D-Ribose 5-phosphate  (inlasmic)
   Genes: spr0731

15. ATP+D-Ribose5-phosphate=>AMP+5-Phospho-alpha-D-ribose1-diphosphate, EC 2.7.6.1
   ATP + D-Ribose 5-phosphate → 5-Phospho-alpha-D-ribose 1-diphosphate + AMP  (inlasmic)
   Genes: prsA [spr0028] or prs [spr1002]

16. D-Ribose5-phosphate<=>alpha-D-Ribose1-phosphate, EC 5.4.2.2, 5.4.2.7
   D-Ribose 5-phosphate ⇌ alpha-D-Ribose 1-phosphate  (inlasmic)
   Genes: pgm [spr1351] or deoB [spr0732]

Genes: zwf, spr0731, gnd, rpe, pfkA, fruB, lacC, prsA, prs, fba, pgm, deoB, tktN, tktA, tktC, pgi, spr1358, deoC, talC

Subsystem: Pentose phosphate pathway